Organism: Escherichia coli (strain ATCC 8739 / DSM 1576 / Crooks)
Category: Metabolite Pathway / Metabolic
Propagated by homology from SMP0641523

Summary
Phospholipids are membrane components in E. coli. The major phospholipids of E. coli are phosphatidylethanolamine, phosphatidylglycerol, and cardiolipin. All phospholipids contain sn-glycerol-3-phosphate esterified with fatty acids at the sn-1 and sn-2 positions. The reaction starts from a glycerone phosphate (dihydroxyacetone phosphate) produced in glycolysis. The glycerone phosphate is transformed into an sn-glycerol 3-phosphate (glycerol 3 phosphate) by NADPH-driven glycerol-3-phosphate dehydrogenase. sn-Glycerol 3-phosphate is transformed to a 1-acyl-sn-glycerol 3-phosphate (lysophosphatidic acid). This can be achieved by an sn-glycerol-3-phosphate acyltransferase that interacts either with a long-chain acyl-CoA or with an acyl-[acp]. The 1-acyl-sn-glycerol 3-phosphate is transformed into a 1,2-diacyl-sn-glycerol 3-phosphate (phosphatidic acid) through a 1-acylglycerol-3-phosphate O-acyltransferase. This compound is then converted into a CPD-diacylglycerol through a CTP phosphatidate cytididyltransferase. CPD-diacylglycerol can be transformed either into an L-1-phosphatidylserine or an L-1-phosphatidylglycerol-phosphate through a phosphatidylserine synthase or a phosphatidylglycerophosphate synthase, respectively. The L-1-phosphatidylserine transforms into L-1-phosphatidylethanolamine through a phosphatidylserine decarboxylase. On the other hand, L-1-phosphatidylglycerol-phosphate gets transformed into an L-1-phosphatidyl-glycerol through a phosphatidylglycerophosphatase. These 2 products combine to produce a cardiolipin and an ethanolamine. The L-1 phosphatidyl-glycerol can also interact with cardiolipin synthase resulting in a glycerol and a cardiolipin.

References
PMID 8041620, PMID 9278503, PMID 16738553, PMID 10074094, PMID 6251087, PMID 6997313, PMID 1557036, PMID 2995358

Pathway: Cardiolipin Biosynthesis CL(18:1(11Z)/10:0/10:0/10:0) (SMP0669380)